Membrane Lipid Metabolism in an organism or community that the file does not name
Subsystem of iEcun (maureencarey/paradigm), a genome-scale metabolic model of an organism or community that the file does not name. It holds 10 reactions.
The model file names no subsystems; reactions are grouped by the subsystem or pathway that their identifiers have in BiGG, VMH, KEGG or MetaCyc, so a group may be only a fragment of its pathway.

- 3-Oxooctadecanoyl-CoA + Coenzyme A => Acetyl-CoA + Palmitoyl-CoA (n-C16:0CoA) in the cytoplasm. Acetyl-CoA acyltransferase (hexadecanoyl-CoA), (r), no gene assigned.
- Acetyl-CoA + Butanoyl-CoA => 3-Oxohexanoyl-CoA + Coenzyme A in the cytoplasm. Acetyl-CoA C-acyltransferase (butanoyl-CoA) (r) (EC 2.3.1.16, 2.3.1.9), no gene assigned.
- Acetyl-CoA + Hexanoyl-CoA (n-C6:0CoA) => 3-Oxooctanoyl-CoA + Coenzyme A in the cytoplasm. Acetyl-CoA C-acyltransferase (hexanoyl-CoA) (r) (EC 2.3.1.9), no gene assigned.
- Acetyl-CoA + Propanoyl-CoA => 3-Ocopentanoyl-CoA + Coenzyme A in the cytoplasm. Acetyl-CoA C-acyltransferase (3-oxovaleryl-CoA), no gene assigned.
- 2 Acetyl-CoA => Acetoacetyl-CoA + Coenzyme A in the cytoplasm. Acetyl-CoA C-acetyltransferase (EC 2.3.1.9), no gene assigned.
- Acetoacetyl-CoA + Coenzyme A => 2 Acetyl-CoA in the cytoplasm. 3-ketoacyl-CoA thiolase (EC 2.3.1.9), no gene assigned.
- Acetyl-CoA + Octanoyl-CoA (n-C8:0CoA) => 3-Oxodecanoyl-CoA + Coenzyme A in the cytoplasm. Acetyl-CoA C-acyltransferase (octanoyl-CoA) (r) (EC 2.3.1.16, 2.3.1.9), no gene assigned.
- Acetyl-CoA + Decanoyl-CoA (n-C10:0CoA) => 3-Oxododecanoyl-CoA + Coenzyme A in the cytoplasm. Acetyl-CoA C-acyltransferase (decanoyl-CoA) (r) (EC 2.3.1.9), no gene assigned.
- Acetyl-CoA + Dodecanoyl-CoA (n-C12:0CoA) => 3-Oxotetradecanoyl-CoA + Coenzyme A in the cytoplasm. Acetyl-CoA C-acyltransferase (dodecanoyl-CoA) (r) (EC 2.3.1.16, 2.3.1.9), no gene assigned.
- Acetyl-CoA + Tetradecanoyl-CoA (n-C14:0CoA) => 3-Oxohexadecanoyl-CoA + Coenzyme A in the cytoplasm. Acetyl-CoA C-acyltransferase (tetradecanoyl-CoA) (r) (EC 2.3.1.16, 2.3.1.155, 2.3.1.9), no gene assigned.